new_model_v3 (LewisLabUCSD/celegans_reconciliation): Tyrosine metabolism
Organism: an organism or community that the file does not name
16 reactions and 24 genes.

- O2 + Homogentisate -> H+ + 4-Maleylacetoacetate in the cytosol. Homogentisate:oxygen 1,2-oxidoreductase (decyclizing), encoded by W06D4.1.
- 4-Maleylacetoacetate -> 4-Fumarylacetoacetate in the cytosol. 4-Maleylacetoacetate cis-trans-isomerase, encoded by Y53G8B.1 or D1053.1 or Y71F9AL.5.
- H2O + 4-Fumarylacetoacetate -> H+ + Fumarate + Acetoacetate in the cytosol. 4-fumarylacetoacetate fumarylhydrolase, encoded by K10C2.4.
- O2 + 2 L-Tyrosine -> 2 3,4-Dihydroxy-L-phenylalanine in the cytosol. L-Tyrosine:oxygen oxidoreductase, encoded by C02C2.1 or K08E3.1 or F21C3.2 or C34G6.2 or Y44E3B.2 or Y73B6BL.1.
- O2 + 2 3,4-Dihydroxy-L-phenylalanine -> 2 H2O + 2 Dopaquinone in the cytosol. L-Tyrosine,L-dopa:oxygen oxidoreductase, encoded by C02C2.1 or K08E3.1 or F21C3.2 or C34G6.2 or Y44E3B.2 or Y73B6BL.1.
- 0.5 O2 + 2 Dopaquinone -> H2O + CO2 + 3,4-Dihydroxy-L-phenylalanine + Indole-5,6-quinone in the cytosol. melanine biosynthesis (merged), encoded by C02C2.1 or K08E3.1 or F21C3.2 or C34G6.2 or Y44E3B.2 or Y73B6BL.1.
- H+ + 3,4-Dihydroxy-L-phenylalanine -> CO2 + Dopamine in the cytosol. 3,4-Dihydroxy-L-phenylalanine carboxy-lyase, encoded by C05D2.4 or C05D2.3 or ZK829.2 or K01C8.3.
- O2 + Dopamine + L-Ascorbate -> H2O + Dehydroascorbate + Norepinephrine in the cytosol. 3,4-dihydroxyphenetylamine,ascorbate:oxygen oxidoreductase (beta-hydroxylating), encoded by H13N06.6.
- H2O + O2 + Norepinephrine -> Hydrogen peroxide + Ammonium + 3,4-Dihydroxymandelaldehyde in the cytosol. 4-[(1R)-2-Amino-1-hydroxyethyl]-1,2-benzenediol:oxygen oxidoreductase (deaminating) (flavin-containing), encoded by B0019.1.
- NAD+ + 3,4-Dihydroxyphenylethyleneglycol <-> H+ + NADH + 3,4-Dihydroxymandelaldehyde in the cytosol. 3,4-dihydroxyphenylethyleneglycol:NAD+ oxidoreductase, encoded by D2063.1 or H24K24.3 or K12G11.3 or K12G11.4 or Y50D4C.2.
- O2 + Indole-5,6-quinone <-> H2O + Eumelanin in the cytosol. melanine biosynthesis (last step), encoded by unknown gene.
- H+ + L-Tyrosine -> CO2 + Tyramine in the cytosol. L-tyrosine carboxy-lyase (tyramine-forming), encoded by C05D2.4 or C05D2.3 or ZK829.2 or K01C8.3.
- H2O + O2 + Tyramine -> Hydrogen peroxide + Ammonium + 4-Hydroxyphenylacetaldehyde in the cytosol. Tyramine:oxygen oxidoreductase (deaminating) (flavin-containing), encoded by B0019.1.
- H2O + NAD+ + 4-Hydroxyphenylacetaldehyde <-> 2 H+ + NADH + 4-Hydroxyphenylacetate in the cytosol. 4-Hydroxyphenylacetaldehyde:NAD+ oxidoreductase, encoded by T08B1.3.
- H2O + NADP+ + 4-Hydroxyphenylacetaldehyde <-> 2 H+ + NADPH + 4-Hydroxyphenylacetate in the cytosol. 4-Hydroxyphenylacetaldehyde:NADP+ oxidoreductase, encoded by T08B1.3.
- O2 + L-Tyrosine + Tetrahydrobiopterin -> H2O + 3,4-Dihydroxy-L-phenylalanine + 6,7-Dihydrobiopterin in the cytosol. L-Tyrosine,tetrahydrobiopterin:oxygen oxidoreductase (3-hydroxylating) (Dihydrobiopterin forming), encoded by B0432.5.

Genes: W06D4.1, Y53G8B.1, D1053.1, Y71F9AL.5, K10C2.4, C02C2.1, K08E3.1, F21C3.2, C34G6.2, Y44E3B.2, Y73B6BL.1, C05D2.4, C05D2.3, ZK829.2, K01C8.3, D2063.1, H24K24.3, K12G11.3, K12G11.4, Y50D4C.2, B0432.5, H13N06.6, T08B1.3, B0019.1